One subsystem of m9-EX_glc_e:7.44Context_Model (extrevaro/e-merlin), a genome-scale metabolic model of Pseudomonas putida KT2440: 1 reaction.
The model file names no subsystems; reactions are grouped by the subsystem or pathway that their identifiers have in BiGG, VMH, KEGG or MetaCyc, so a group may be only a fragment of its pathway.

Boundary reactions, cytosol, enters the system: Peptide pqqA from Pseudomonas putida MWTKPAYTDLRIGFEVTMYFANR.

Subsystem: Intracellular source/sink